AGORA2 Campylobacter jejuni subsp jejuni NW: Biotin metabolism
Organism: Campylobacter jejuni subsp jejuni NW
15 reactions and 6 genes.

- L-alanine + proton + Pimeloyl-CoA <-> 8-Amino-7-oxononanoate + Carbon dioxide + Coenzyme A in the cytosol. 8-amino-7-oxononanoate synthase (EC 2.3.1.47), no gene assigned. MetaNetX MNXR733.
- 8-Amino-7-oxononanoate + S-Adenosyl-L-methionine <-> S-Adenosyl-4-methylthio-2-oxobutanoate + 7,8-Diaminononanoate in the cytosol. adenosylmethionine-8-amino-7-oxononanoate transaminase (EC 2.6.1.62), encoded by 1093788.3.1242.peg. MetaNetX MNXR700.
- ATP + Carbon dioxide + 7,8-Diaminononanoate -> ADP + Dethiobiotin + 3 proton + hydrogenphosphate in the cytosol. dethiobiotin synthase (EC 6.3.3.3), encoded by 1093788.3.1243.peg. MetaNetX MNXR1455.
- S-Adenosyl-L-methionine + Dethiobiotin + Sulfur -> Biotin + 5-Deoxyadenosine + proton + L-methionine in the cytosol. Biotin synthase (EC 2.8.1.6), encoded by 1093788.3.805.peg. MetaNetX MNXR81823.
- Holocarboxylase (biotin covalent bound to Lys residue of apoC) + ATP + Bicarbonate -> ADP + Carboxybiotin-carboxyl-carrier protein + proton + hydrogenphosphate in the cytosol. biotin-carboxyl-carrier-protein:carbon-dioxide ligase (ADP-forming), encoded by KW1_RS06465 and unknown genes and KW1_RS06470.
- S-Adenosyl-L-methionine + Malonyl-CoA -> S-Adenosyl-L-homocysteine + Malonyl-CoA methyl ester in the cytosol. Malonyl-CoA methyltransferase BioC (EC 2.1.1.197), no gene assigned.
- proton + Malonyl-[acyl-carrier protein] + Malonyl-CoA methyl ester -> 3-ketoglutaryl-ACP methyl ester + Carbon dioxide + Coenzyme A in the cytosol. Malonyl-CoA condensation catalyzed by FabH, no gene assigned.
- 3-ketoglutaryl-ACP methyl ester + proton + Nicotinamide adenine dinucleotide phosphate - reduced -> 3-hydroxyglutaryl-ACP methyl ester + Nicotinamide adenine dinucleotide phosphate in the cytosol. 3-ketoacyl-ACP-reductase (FabG), no gene assigned.
- 3-hydroxyglutaryl-ACP methyl ester -> Enoylglutaryl-ACP methyl ester + Water in the cytosol. 3-hydroxyacyl-ACP-dehydratase (FabZ), no gene assigned.
- Enoylglutaryl-ACP methyl ester + proton + Nicotinamide adenine dinucleotide phosphate - reduced -> Glutaryl-ACP methyl ester + Nicotinamide adenine dinucleotide phosphate in the cytosol. Enoyl-ACP-reductase (FabI), no gene assigned.
- Glutaryl-ACP methyl ester + proton + Malonyl-[acyl-carrier protein] -> 3-ketopimeloyl-ACP methyl ester + acyl carrier protein + Carbon dioxide in the cytosol. Glutaryl-ACP condensation catalyzed by FabB or FabF, no gene assigned.
- 3-ketopimeloyl-ACP methyl ester + proton + Nicotinamide adenine dinucleotide phosphate - reduced -> 3-hydroxypimeloyl-ACP methyl ester + Nicotinamide adenine dinucleotide phosphate in the cytosol. 3-ketoacyl-ACP-reductase (FabG), no gene assigned.
- 3-hydroxypimeloyl-ACP methyl ester -> Enoylpimeloyl-ACP methyl ester + Water in the cytosol. 3-hydroxyacyl-ACP-dehydratase (FabZ), no gene assigned.
- Enoylpimeloyl-ACP methyl ester + proton + Nicotinamide adenine dinucleotide phosphate - reduced -> Nicotinamide adenine dinucleotide phosphate + Pimeloyl-ACP methyl ester in the cytosol. Enoyl-ACP-reductase (FabI), no gene assigned.
- Water + Pimeloyl-ACP methyl ester -> proton + methanol + Pimeloyl-ACP in the cytosol. Cleavage of ester from pimeloyl-ACP methyl ester (BioH) (EC 3.1.1.85), encoded by 1093788.3.1240_7.peg.

Genes: 1093788.3.1242.peg, KW1_RS06465, KW1_RS06470, 1093788.3.805.peg, 1093788.3.1243.peg, 1093788.3.1240_7.peg